4 hydroxyphenylacetate catabolism in an organism or community that the file does not name
Subsystem of SRR9205939.asm1 (Gibbons-Lab/2021_microbiome_course_data), a genome-scale metabolic model of an organism or community that the file does not name. It holds 5 reactions and 1 gene.
The model file names no subsystems; reactions are grouped by the subsystem or pathway that their identifiers have in BiGG, VMH, KEGG or MetaCyc, so a group may be only a fragment of its pathway.

- 4-Hydroxyphenylacetate + FADH2 + O2 -> 3-4-Dihydroxyphenylacetate + FAD + H2O in the cytosol. 4 hydroxyphenylacetate 3 monooxygenase FADH2 (EC 1.14.14.9), no gene assigned.
- 3-4-Dihydroxyphenylacetate + O2 -> 2-Hydroxy-5-carboxymethylmuconate-Semialdehyde + H+ in the cytosol. 3 4 dihydroxyphenylacetate 2 3 dioxygenase (EC 1.13.11.15), no gene assigned.
- 2-Hydroxy-5-carboxymethylmuconate-Semialdehyde + H2O + NAD+ -> 5-Carboxymethyl-2-hydroxymuconate + 2 H+ + NADH in the cytosol. 4 carboxy 2 hydroxymuconate 6 semialdehyde dehydrogenase (EC 1.1.1.312, 1.2.1.60), no gene assigned.
- 5-Carboxymethyl-2-hydroxymuconate -> 5-Carboxy-2-oxohept-3-enedioate in the cytosol. 5 carboxymethyl 2 hydroxymuconate delta isomerase (EC 5.3.3.10), no gene assigned.
- 5-Carboxy-2-oxohept-3-enedioate + H+ -> 2-Hydroxyhepta-2-4-dienedioate + CO2 in the cytosol. 5 carboxy 2 oxohept 3 enedioate decarboxylation, encoded by k141_77_80.